# Riboflavin metabolism - Rhodococcus sp. DK17
KEGG pathway rhdk00740
Organism: Rhodococcus sp. DK17 (Prokaryotes > Bacteria > Actinomycetota > Rhodococcus)
Genes are placed on KEGG's reference pathway by orthology. The organism may not use every step.
Only part of this genome's gene assignments is listed here.
Class: Metabolism > Metabolism of cofactors and vitamins

Reactions:
  2,5-Diamino-6-(5-phospho-D-ribosylamino)pyrimidin-4(3H)-one => 5-Amino-6-(5'-phosphoribosylamino)uracil. 2,5-Diamino-6-(5-phospho-D-ribosylamino)pyrimidin-4(3H)-one + H2O <=> 5-Amino-6-(5'-phosphoribosylamino)uracil + Ammonia (R03459, EC 3.5.4.26). Catalysed by diaminohydroxyphosphoribosylaminopyrimidine deaminase / 5-amino-6-(5-phosphoribosylamino)uracil reductase: ribD (PST05_36290).
  5-Amino-6-(5'-phosphoribosylamino)uracil => 5-Amino-6-(5'-phospho-D-ribitylamino)uracil. 5-Amino-6-(5'-phospho-D-ribitylamino)uracil + NADP+ <=> 5-Amino-6-(5'-phosphoribosylamino)uracil + NADPH + H+ (R03458, EC 1.1.1.193). Catalysed by diaminohydroxyphosphoribosylaminopyrimidine deaminase / 5-amino-6-(5-phosphoribosylamino)uracil reductase: ribD.
  Reduced FMN => Dimethylbenzimidazole. Reduced FMN + Oxygen <=> Dimethylbenzimidazole + D-Erythrose 4-phosphate + H2O (R09083, EC 1.13.11.79). Catalysed by 5,6-dimethylbenzimidazole synthase: bluB (PST05_32775).
